Organism: Bos taurus
Category: Metabolic

Summary:
A triglyceride (TG, triacylglycerol, TAG, or triacylglyceride) is an ester derived from glycerol and three fatty acids. Triglycerides are the main constituents of body fat in humans and other animals, as well as vegetable fat. They are also present in the blood to enable the bidirectional transference of adipose fat and blood glucose from the liver, and are a major component of human skin oils (Wikipedia). De novo biosynthesis of triglycerides is also known as the phosphatidic acid pathway, and it is mainly associated with the liver and adipose tissue. All membrane-localized enzymes are coloured dark green in the image. First, dihydroxyacetone phosphate (or glycerone phosphate) from glycolysis is used by the cytosolic enzyme glycerol-3-phosphate dehydrogenase [NAD(+)] to synthesize sn-glycerol 3-phosphate. Second, the mitochondrial outer membrane enzyme glycerol-3-phosphate acyltransferase esterifies an acyl-group to the sn-1 position of sn-glycerol 3-phosphate to form 1-acyl-sn-glycerol 3-phosphate (lysophosphatidic acid or LPA). The next three steps are localized to the endoplasmic reticulum membrane. The enzyme 1-acyl-sn-glycerol-3-phosphate acyltransferase converts LPA into phosphatidic acid (1,2-diacyl-sn-glycerol 3-phosphate) by esterifying an acyl-group to the sn-2 position of the glycerol backbone. Next, magnesium-dependent phosphatidate phosphatase catalyzes the conversion of phosphatidic acid into diacylglycerol. Last, the enzyme diacylglycerol O-acyltransferase synthesizes triacylglycerol from diacylglycerol and a fatty acyl-CoA.

Steps:
1. NADH + Dihydroxyacetone phosphate + Hydrogen Ion => NAD + Glycerol 3-phosphate; catalyst: Glycerol-3-phosphate dehydrogenase [NAD(+)], cytoplasmic (GPD1)
2. Oleoyl-CoA + Glycerol 3-phosphate => Coenzyme A + LPA(18:1(9Z)/0:0); catalyst: Dihydroxyacetone phosphate acyltransferase (GNPAT)
3. Transport: LPA(18:1(9Z)/0:0) [Mitochondrial Outer Membrane] => LPA(18:1(9Z)/0:0) [Endoplasmic Reticulum Membrane]
4. Linoleoyl-CoA + LPA(18:1(9Z)/0:0) => Coenzyme A + PA(18:1(9Z)/18:2(9Z,12Z)); catalyst: 1-acyl-sn-glycerol-3-phosphate acyltransferase alpha (AGPAT1)
5. Water + PA(18:1(9Z)/18:2(9Z,12Z)) => DG(18:1(9Z)/18:2(9Z,12Z)/0:0) + Phosphate; catalyst: Lipin 1 (LPIN1)
6. Eicosapentaenoyl-CoA + DG(18:1(9Z)/18:2(9Z,12Z)/0:0) => Coenzyme A + TG(18:1(9Z)/18:2(9Z,12Z)/20:5(5Z,8Z,11Z,14Z,17Z)); catalyst: Diacylglycerol O-acyltransferase 1 (DGAT1)

Linked pathways:
Glycolysis via Dihydroxyacetone phosphate

Proteins:
Glycerol-3-phosphate dehydrogenase [NAD(+)], cytoplasmic (GPD1, Q5EA88); Dihydroxyacetone phosphate acyltransferase (GNPAT, A4IF87); Lipin 1 (LPIN1, E1BPE8); Diacylglycerol O-acyltransferase 1 (DGAT1, Q8MK44); 1-acyl-sn-glycerol-3-phosphate acyltransferase alpha (AGPAT1, Q95JH2)

Metabolites:
Coenzyme A; DG(18:1(9Z)/18:2(9Z,12Z)/0:0); Dihydroxyacetone phosphate; Eicosapentaenoyl-CoA; Glycerol 3-phosphate; Hydrogen Ion; LPA(18:1(9Z)/0:0); Linoleoyl-CoA; NAD; NADH; Oleoyl-CoA; PA(18:1(9Z)/18:2(9Z,12Z)); Phosphate; TG(18:1(9Z)/18:2(9Z,12Z)/20:5(5Z,8Z,11Z,14Z,17Z)); Water

Pathway: De Novo Triacylglycerol Biosynthesis TG(18:1(9Z)/18:2(9Z,12Z)/20:5(5Z,8Z,11Z,14Z,17Z)) (SMP0075159, PW076175)